Generated by homology with MetaCyc database (JunGeng/Microbiota-D3): 1-butanol autotrophic biosynthesis (engineered)
Organism: Bacteroides thetaiotaomicron
5 reactions and 7 genes.

reaction | equation | compartment | EC | gene rule | PMID
3PGAREARR-RXN: 2,3-bisphosphoglycerate-independent phosphoglycerate mutase;2,3-bisphosphoglycerate-dependent phosphoglycerate mutase;cofactor-independent phosphoglycerate mutase | 2-phospho-D-glycerate <-> 3-phospho-D-glycerate | system | 5.4.2.12 | NP_811315.1 or NP_812331.1 | -
PHOSGLYPHOS-RXN: phosphoglycerate kinase;3-phosphoglycerate kinase | ATP + 3-phospho-D-glycerate <-> ADP + 3-phospho-D-glyceroyl-phosphate | system | 2.7.2.3 | NP_810585.1 | -
2PGADEHYDRAT-RXN: enolase;phosphoglycerate enolase;phosphopyruvate hydratase | 2-phospho-D-glycerate <-> phosphoenolpyruvate + H2O | system | 4.2.1.11 | NP_813483.1 | -
PEPDEPHOS-RXN: pyruvate kinase | ADP + phosphoenolpyruvate + H+ -> ATP + pyruvate | system | 2.7.1.40 | NP_811753.1 | -
PYRUVDEH-RXN: pyruvate dehydrogenase | CoA + NAD+ + pyruvate -> acetyl-CoA + CO2 + NADH | system | - | NP_809222.1 or NP_812098.1 | -

Genes: NP_811315.1, NP_812331.1, NP_813483.1, NP_809222.1, NP_812098.1, NP_810585.1, NP_811753.1